De Novo Triacylglycerol Biosynthesis TG(24:1(15Z)/22:4(7Z,10Z,13Z,16Z)/22:5(4Z,7Z,10Z,13Z,16Z)) (SMP0156531)

Organism: Bos taurus
Category: Metabolite Pathway / Metabolic
Propagated by homology from SMP0024030

Reactions among these elements
1. Dihydroxyacetone phosphate + NADH => Glycerol 3-phosphate + NAD; catalysed by Glycerol-3-phosphate dehydrogenase [NAD(+)], cytoplasmic (GPD1)
2. Nervonoyl-CoA + Glycerol 3-phosphate => Coenzyme A + LysoPA(24:1(15Z)/0:0); catalysed by Glycerol-3-phosphate acyltransferase (GNPAT)
3. LysoPA(24:1(15Z)/0:0) + Adrenoyl-CoA => Coenzyme A + PA(24:1(15Z)/22:4(7Z,10Z,13Z,16Z)); catalysed by 1-Acyl-sn-glycerol-3-phosphate acyltransferase
4. PA(24:1(15Z)/22:4(7Z,10Z,13Z,16Z)) + Water => DG(24:1(15Z)/22:4(7Z,10Z,13Z,16Z)/0:0) + Phosphate; catalysed by Phosphatidate phosphatase
5. DG(24:1(15Z)/22:4(7Z,10Z,13Z,16Z)/0:0) + Osbondoyl-CoA => TG(24:1(15Z)/22:4(7Z,10Z,13Z,16Z)/22:5(4Z,7Z,10Z,13Z,16Z)) + Coenzyme A; catalysed by Diacylglycerol O-acyltransferase

Proteins
Glycerol-3-phosphate dehydrogenase [NAD(+)], cytoplasmic (GPD1, Q5EA88); Glycerol-3-phosphate dehydrogenase [NAD(+)], cytoplasmic (GPD1, Q2HJE6); Glycerol-3-phosphate acyltransferase; 1-acyl-sn-glycerol-3-phosphate acyltransferase

Genes in the diagram
GPAM, AGPAT1, LPIN1, DGAT1

Metabolites
Adrenoyl-CoA; Coenzyme A; DG(24:1(15Z)/22:4(7Z,10Z,13Z,16Z)/0:0); Dihydroxyacetone phosphate; Glycerol 3-phosphate; Hydrogen Ion; LysoPA(24:1(15Z)/0:0); NAD; NADH; Nervonoyl-CoA; Osbondoyl-CoA; PA(24:1(15Z)/22:4(7Z,10Z,13Z,16Z)); Phosphate; TG(24:1(15Z)/22:4(7Z,10Z,13Z,16Z)/22:5(4Z,7Z,10Z,13Z,16Z)); Water

Summary
A triglyceride (TG, triacylglycerol, TAG, or triacylglyceride) is an ester derived from glycerol and three fatty acids. Triglycerides are the main constituents of body fat in humans and other animals, as well as vegetable fat. They are also present in the blood to enable the bidirectional transference of adipose fat and blood glucose from the liver, and are a major component of human skin oils. (Wikipedia) De novo biosynthesis of triglycerides is also known as the phosphatidic acid pathway, and it is mainly associated with the liver and adipose tissue. All membrane-localized enzymes are coloured dark green in the image. First, dihydroxyacetone phosphate (or glycerone phosphate) from glycolysis is used by the cytosolic enzyme glycerol-3-phosphate dehydrogenase [NAD(+)] to synthesize sn-glycerol 3-phosphate. Second, the mitochondrial outer membrane enzyme glycerol-3-phosphate acyltransferase esterifies an acyl-group to the sn-1 position of sn-glycerol 3-phosphate to form 1-acyl-sn-glycerol 3-phosphate (lysophosphatidic acid or LPA). The next three steps are localized to the endoplasmic reticulum membrane. The enzyme 1-acyl-sn-glycerol-3-phosphate acyltransferase converts LPA into phosphatidic acid (1,2-diacyl-sn-glycerol 3-phosphate) by esterifying an acyl-group to the sn-2 position of the glycerol backbone. Next, magnesium-dependent phosphatidate phosphatase catalyzes the conversion of phosphatidic acid into diacylglycerol. Last, the enzyme diacylglycerol O-acyltransferase synthesizes triacylglycerol from diacylglycerol and a fatty acyl-CoA.

References
PMID 16305752, PMID 16276094, PMID 11860120, PMID 19393038, PMID 11827942, PMID 12077321